One subsystem of Path2Models BMID000000140955, a genome-scale metabolic model of Leptotrichia buccalis (strain ATCC 14201 / DSM 1135 / JCM 12969 / NCTC 10249): 2 reactions and 4 genes.
The model assigns no subsystems; reactions are grouped by the KEGG pathway of their KEGG reaction, so a group may be only a fragment of its pathway. Arrows are two-way because the pipeline did not curate directions.

reaction | equation | compartment | EC | gene rule | PMID
D-glyceraldehyde-3-phosphate aldose-ketose-isomerase | glycerone phosphate <-> D-glyceraldehyde 3-phosphate | intracellular | 5.3.1.1 | Lebu_1803 or MetaCyc_GHCR_1831_MONOMER | -
myo-inositol-hexakisphosphate 4-phosphohydrolase | H2O + 1D-myo-inositol hexakisphosphate <-> 1D-myo-inositol 1,2,3,5,6-pentakisphosphate(10-) + phosphate | intracellular | 3.1.3.26, 3.1.3.62 | MetaCyc_GHCR_39_MONOMER or MetaCyc_GHCR_457_MONOMER | -

Genes: Lebu_1803, MetaCyc_GHCR_1831_MONOMER, MetaCyc_GHCR_39_MONOMER, MetaCyc_GHCR_457_MONOMER

Subsystem: Inositol phosphate metabolism